One subsystem of 2702.331 (emmamglass/Gardnerella_Pangenome), a genome-scale metabolic model of Gardnerella vaginalis: 14 reactions and 14 genes.
The model file names no subsystems; reactions are grouped by the subsystem or pathway that their identifiers have in BiGG, VMH, KEGG or MetaCyc, so a group may be only a fragment of its pathway.
Identifiers like vig:BKP57_05100 are KEGG genes, often of other species, which seem to stand in for this genome's matching genes.

reaction | equation | compartment | EC | gene rule | PMID
chitobiose N-acetylglucosaminohydrolase | Chitobiose + H2O <-> 2 N-Acetyl-beta-D-glucosamine | cytosol | 3.2.1.52 | vig:BKP57_05100 or gdj:Gdia_1396 or air:NCTC12972_01135 or acel:acsn021_26320 | -
Udp-4-Deoxy-4-Formamido-L-Arabinose:Undecaprenyl-Phosphate 4-Deoxy-4-Formamido-L-Arabinosyltransferase | Undecaprenylphosphate + UDP-L-Ara4FN + H+ <-> Undecaprenyl phosphate alpha-L-Ara4FN + UDP | cytosol | 2.4.2.-, 2.7.8.30 | pmai:CF386_10915 | -
UDP-N-acetylmuramate:NADP+ oxidoreductase | NADP + UDP-MurNAc <-> NADPH + H+ + UDP-N-acetylglucosamine enolpyruvate | cytosol | 1.1.1.158, 1.3.1.98 | gvh:HMPREF9231_0227 | -
UDP-N-acetylmuramate:NADP+ oxidoreductase | UDP-MurNAc + NAD <-> NADH + H+ + UDP-N-acetylglucosamine enolpyruvate | cytosol | 1.1.1.158, 1.3.1.98 | gvh:HMPREF9231_0227 | -
[1,4-(N-Acetyl-beta-D-glucosaminyl)]n glycanohydrolase | H2O <-> N-Acetyl-D-glucosaminide | cytosol | 3.2.1.14 | roc:HF520_08005 | -
[1,4-(N-Acetyl-beta-D-glucosaminyl)]n glycanohydrolase | H2O -> N-Acetyl-beta-D-glucosamine | cytosol | 3.2.1.14 | roc:HF520_08005 | -
N-Acetyl-D-glucosamine 6-phosphate 2-epimerase | N-Acetyl-D-glucosamine 6-phosphate <-> N-Acetylmannosamine 6-phosphate | cytosol | 5.1.3.9 | gvg:HMPREF0421_20175 | -
N-Acetyl-D-glucosamine-6-phosphate amidohydrolase | H2O + N-Acetyl-D-glucosamine 6-phosphate <-> D-Glucosamine phosphate + Acetate | cytosol | 3.5.1.25 | gvh:HMPREF9231_0061 | -
Phosphoglucosamine Mutase | D-Glucosamine phosphate <-> D-Glucosamine1-phosphate | cytosol | 5.4.2.10 | gvh:HMPREF9231_1123 | -
Glucosamine-1-Phosphate N-Acetyltransferase | Acetyl-CoA + D-Glucosamine1-phosphate -> CoA + H+ + N-Acetyl-D-glucosamine1-phosphate | cytosol | 2.3.1.157 | gvh:HMPREF9231_0599 | -
Udp-N-Acetylglucosamine Diphosphorylase | N-Acetyl-D-glucosamine1-phosphate + UTP <-> PPi + UDP-N-acetylglucosamine | cytosol | 2.7.7.23 | gvh:HMPREF9231_0599 | -
Phosphoenolpyruvate:Udp-N-Acetyl-D-Glucosamine 1-Carboxyvinyl-Transferase | UDP-N-acetylglucosamine + Phosphoenolpyruvate -> UDP-N-acetylglucosamine enolpyruvate + Phosphate | cytosol | 2.5.1.7 | gvh:HMPREF9231_1225 | -
Glucosamine-Phosphate N-Acetyltransferase | Acetyl-CoA + D-Glucosamine phosphate -> CoA + H+ + N-Acetyl-D-glucosamine 6-phosphate | cytosol | 2.3.1.4 | taa:NMY3_00921 | -
D-Glucosamine-6-Phosphate Aminohydrolase (Ketol Isomerizing) | H2O + D-Glucosamine phosphate <-> NH3 + 6-O-phosphonato-beta-D-fructofuranose | cytosol | 3.5.99.6 | gvh:HMPREF9231_0060 | -

Subsystem: Amino sugar and nucleotide sugar metabolism